Cardiolipin Biosynthesis CL(22:5(4Z,7Z,10Z,13Z,16Z)/18:1(9Z)/20:5(5Z,8Z,11Z,14Z,17Z)/18:2(9Z,12Z)) (SMP0700795)

Organism: Rattus norvegicus
Category: Metabolite Pathway / Metabolic

Summary
Cardiolipin (CL) is an important component of the inner mitochondrial membrane where it constitutes about 20% of the total lipid composition. It is essential for the optimal function of numerous enzymes that are involved in mitochondrial energy metabolism (Wikipedia). Cardiolipin biosynthesis occurs mainly in the mitochondria, but there also exists an alternative synthesis route for CDP-diacylglycerol that takes place in the endoplasmic reticulum. This second route may supplement this pathway. All membrane-localized enzymes are coloured dark green in the image. First, dihydroxyacetone phosphate (or glycerone phosphate) from glycolysis is used by the cytosolic enzyme glycerol-3-phosphate dehydrogenase [NAD(+)] to synthesize sn-glycerol 3-phosphate. Second, the mitochondrial outer membrane enzyme glycerol-3-phosphate acyltransferase esterifies an acyl-group to the sn-1 position of sn-glycerol 3-phosphate to form 1-acyl-sn-glycerol 3-phosphate (lysophosphatidic acid or LPA). Third, the enzyme 1-acyl-sn-glycerol-3-phosphate acyltransferase converts LPA into phosphatidic acid (PA or 1,2-diacyl-sn-glycerol 3-phosphate) by esterifying an acyl-group to the sn-2 position of the glycerol backbone. PA is then transferred to the inner mitochondrial membrane to continue cardiolipin synthesis. Fourth, magnesium-dependent phosphatidate cytidylyltransferase catalyzes the conversion of PA into CDP-diacylglycerol. Fifth, CDP-diacylglycerol--glycerol-3-phosphate 3-phosphatidyltransferase synthesizes phosphatidylglycerophosphate (PGP). Sixth, phosphatidylglycerophosphatase and protein-tyrosine phosphatase dephosphorylates PGP to form phosphatidylglycerol (PG). Last, cardiolipin synthase catalyzes the synthesis of cardiolipin by transferring a phosphatidyl group from a second CDP-diacylglycerol to PG. It requires a divalent metal cation cofactor.

References
PMID 15057822, PMID 22673903, PMID 15489334, PMID 15632090